Thiamine metabolism in Mobiluncus holmesii ATCC 35242
Subsystem of 887899.3 (emmamglass/ProbioticsAndWomensHealth), a genome-scale metabolic model of Mobiluncus holmesii ATCC 35242. It holds 5 reactions and 6 genes.
The model file names no subsystems; reactions are grouped by the subsystem or pathway that their identifiers have in BiGG, VMH, KEGG or MetaCyc, so a group may be only a fragment of its pathway.
Gene identifiers with a prefix, such as mcu:HMPREF0573_11769, appear to be sequence matches in KEGG and can belong to other species.

1. 1-Deoxy-D-Xylulose-5-Phosphate Synthase (rxn27845_c), EC 2.2.1.7
   Pyruvate + H+ + Glyceraldehyde3-phosphate => CO2 + 1-deoxy-D-xylulose5-phosphate  (cytosol)
   Genes: mcu:HMPREF0573_11769

2. Rxnqt-4191.D (rxn33098_c), EC 3.1.3.-, 3.1.3.100, 3.1.3.2
   Thiamine phosphate + H2O => Thiamin + Phosphate + H+  (cytosol)
   Genes: psuu:Psuf_007680 or mcu:HMPREF0573_10394

3. Thiamine Pyrophosphokinase (rxn32226_c), EC 2.7.6.2
   ATP + Thiamin <=> AMP + TPP + H+  (cytosol)
   Genes: mcu:HMPREF0573_10576 or hli:HLI_01965

4. Thiamin Diphosphate Phosphohydrolase (rxn31790_c), EC 3.6.1.15
   TPP + H2O <=> Phosphate + H+ + Thiamine phosphate  (cytosol)
   Genes: psuu:Psuf_007680 or mcu:HMPREF0573_10394

5. ATP:thiamin-phosphate phosphotransferase (rxn38718_c), EC 2.7.4.16
   ATP + Thiamine phosphate => ADP + TPP  (cytosol)
   Genes: pchi:PC41400_04875

Genes: psuu:Psuf_007680, mcu:HMPREF0573_10394, mcu:HMPREF0573_10576, hli:HLI_01965, pchi:PC41400_04875, mcu:HMPREF0573_11769